One subsystem of Lactobacillus sp. UMNPBX6 (Tjmoutinho/Lactobacillus), a genome-scale metabolic model of Lactobacillus sp. UMNPBX6: 4 reactions and 4 genes.
The model file names no subsystems; reactions are grouped by the subsystem or pathway that their identifiers have in BiGG, VMH, KEGG or MetaCyc, so a group may be only a fragment of its pathway.

- Palmitoyl-CoA + Retinol <-> CoA + Retinol palmitate in the cytosol. Palmitoyl-CoA:retinol O-acyltransferase (EC 2.3.1.76), encoded by 2042041_._3_._peg_._1293.
- Retinol + Acyl-CoA <-> CoA + H+ + Retinyl ester in the cytosol. Acyl-CoA:retinol O-acyltransferase (EC 2.3.1.76), encoded by 2042041_._3_._peg_._1293.
- NAD + Retinol <-> NADH + H+ + Retinal in the cytosol. Retinol:NAD+ oxidoreductase (EC 1.1.1.1, 1.1.1.105), encoded by 2042041_._3_._peg_._1182 or 2042041_._3_._peg_._1183 or 2042041_._3_._peg_._1450.
- Palmitoyl-CoA + 11-cis-Retinol <-> CoA + 11-cis-Retinyl palmitate in the cytosol. Palmitoyl-CoA:retinol O-acyltransferase (EC 2.3.1.76), encoded by 2042041_._3_._peg_._1293.

Genes: 2042041_._3_._peg_._1293, 2042041_._3_._peg_._1182, 2042041_._3_._peg_._1183, 2042041_._3_._peg_._1450

Subsystem: Retinol metabolism